# Cardiolipin Biosynthesis CL(14:0/18:1(9Z)/22:5(7Z,10Z,13Z,16Z,19Z)/22:5(4Z,7Z,10Z,13Z,16Z)) (SMP0200998)

Organism: Homo sapiens
Category: Metabolite Pathway / Metabolic

## Reactions among these elements
1. Dihydroxyacetone phosphate + NADH => Glycerol 3-phosphate + NAD; catalysed by Glycerol-3-phosphate dehydrogenase [NAD(+)], cytoplasmic (GPD1)
2. CDP-DG(14:0/18:1(9Z)) + Glycerol 3-phosphate => PGP(14:0/18:1(9Z)) + Cytidine monophosphate; catalysed by CDP-diacylglycerol--glycerol-3-phosphate 3-phosphatidyltransferase, mitochondrial
3. Tetradecanoyl-CoA  + Glycerol 3-phosphate => Coenzyme A + LysoPA(14:0/0:0); catalysed by Glycerol-3-phosphate acyltransferase (GPAM), glycerol-3-phosphate acyltransferase
4. LysoPA(14:0/0:0) + Oleoyl-CoA => Coenzyme A + PA(14:0/18:1(9Z)); catalysed by 1-Acyl-sn-glycerol-3-phosphate acyltransferase epsilon

## Proteins
Glycerol-3-phosphate dehydrogenase [NAD(+)], cytoplasmic (GPD1, P21695); 1-Acyl-sn-glycerol-3-phosphate acyltransferase epsilon (AGPAT5, Q9NUQ2); Phosphatidate cytidylyltransferase 2 (CDS2, O95674); CDP-diacylglycerol--glycerol-3-phosphate 3-phosphatidyltransferase, mitochondrial (PGS1, Q32NB8); Phosphatidylglycerophosphatase and protein-tyrosine phosphatase 1 (PTPMT1, Q8WUK0); Cardiolipin synthase (CRLS1, Q9UJA2); Glycerol-3-phosphate acyltransferase

## Genes in the diagram
GPAM

## Metabolites
CDP-DG(14:0/18:1(9Z)); CDP-DG(22:5(7Z,10Z,13Z,16Z,19Z)/22:5(4Z,7Z,10Z,13Z,16Z)); Coenzyme A; Cytidine monophosphate; Cytidine triphosphate; Dihydroxyacetone phosphate; Glycerol 3-phosphate; Hydrogen Ion; LysoPA(14:0/0:0); NAD; NADH; Oleoyl-CoA; PA(14:0/18:1(9Z)); PG(16:0/16:0); PGP(14:0/18:1(9Z)); Phosphate; Pyrophosphate; Tetradecanoyl-CoA ; Water

## Description
Cardiolipin (CL) is an important component of the inner mitochondrial membrane where it constitutes about 20% of the total lipid composition. It is essential for the optimal function of numerous enzymes that are involved in mitochondrial energy metabolism (Wikipedia). Cardiolipin biosynthesis occurs mainly in the mitochondria, but there also exists an alternative synthesis route for CDP-diacylglycerol that takes place in the endoplasmic reticulum. This second route may supplement this pathway. All membrane-localized enzymes are coloured dark green in the image. First, dihydroxyacetone phosphate (or glycerone phosphate) from glycolysis is used by the cytosolic enzyme glycerol-3-phosphate dehydrogenase [NAD(+)] to synthesize sn-glycerol 3-phosphate. Second, the mitochondrial outer membrane enzyme glycerol-3-phosphate acyltransferase esterifies an acyl-group to the sn-1 position of sn-glycerol 3-phosphate to form 1-acyl-sn-glycerol 3-phosphate (lysophosphatidic acid or LPA). Third, the enzyme 1-acyl-sn-glycerol-3-phosphate acyltransferase converts LPA into phosphatidic acid (PA or 1,2-diacyl-sn-glycerol 3-phosphate) by esterifying an acyl-group to the sn-2 position of the glycerol backbone. PA is then transferred to the inner mitochondrial membrane to continue cardiolipin synthesis. Fourth, magnesium-dependent phosphatidate cytidylyltransferase catalyzes the conversion of PA into CDP-diacylglycerol. Fifth, CDP-diacylglycerol--glycerol-3-phosphate 3-phosphatidyltransferase synthesizes phosphatidylglycerophosphate (PGP). Sixth, phosphatidylglycerophosphatase and protein-tyrosine phosphatase dephosphorylates PGP to form phosphatidylglycerol (PG). Last, cardiolipin synthase catalyzes the synthesis of cardiolipin by transferring a phosphatidyl group from a second CDP-diacylglycerol to PG. It requires a divalent metal cation cofactor.

## References
PMID 16678169, PMID 21173190, PMID 22409430, PMID 18238778, PMID 16460752, PMID 24549054, PMID 7772607, PMID 14702039, PMID 17974005